Amino Acid Metabolism in an organism or community that the file does not name
Subsystem of NP_bin_17_pep (JianfengLiu1/Biohydrogen_GEMs_iMeta), a genome-scale metabolic model of an organism or community that the file does not name. It holds 26 reactions and 6 genes.
The model file names no subsystems; reactions are grouped by the subsystem or pathway that their identifiers have in BiGG, VMH, KEGG or MetaCyc, so a group may be only a fragment of its pathway.

1. Aminopeptidase
   Gly asn L + H2O ⇌ L-Asparagine + Glycine  (cytosol)
   Genes: NP_bin_17_GM001311

2. Aminopeptidase
   Gly asp L + H2O ⇌ L-Aspartate + Glycine  (cytosol)
   Genes: NP_bin_17_GM001311

3. Aminopeptidase
   Ala L asp L + H2O ⇌ L-Alanine + L-Aspartate  (cytosol)
   Genes: NP_bin_17_GM001311

4. Aminopeptidase
   Ala-Gln + H2O ⇌ L-Alanine + L-Glutamine  (cytosol)
   Genes: NP_bin_17_GM001311

5. Aminopeptidase
   H2O + H+ + Met L ala L C8H16N2O3S ⇌ L-Alanine + L-Methionine  (cytosol)
   Genes: NP_bin_17_GM001311

6. Aminopeptidase
   Ala L glu L + H2O ⇌ L-Alanine + L-Glutamate  (cytosol)
   Genes: NP_bin_17_GM001311

7. Aminopeptidase
   Ala-Leu + H2O ⇌ L-Alanine + L-Leucine  (cytosol)
   Genes: NP_bin_17_GM001311

8. Aminopeptidase
   Ala-His + H2O ⇌ L-Alanine + L-Histidine  (cytosol)
   Genes: NP_bin_17_GM001311

9. Gly-Leu aminopeptidase
   Gly-Leu + H2O ⇌ Glycine + L-Leucine + H+  (cytosol)
   Genes: NP_bin_17_GM001311

10. Aminopeptidase
   Gly-Gln + H2O ⇌ L-Glutamine + Glycine  (cytosol)
   Genes: NP_bin_17_GM001311

11. Carbamoyl-phosphate synthase (glutamine-hydrolysing)
   2 ATP + L-Glutamine + H2O + Bicarbonate → 2 ADP + Carbamoyl phosphate + L-Glutamate + 2 H+ + Phosphate  (cytosol)
   Genes: NP_bin_17_GM000426

12. Ornithine carbamoyltransferase
   Carbamoyl phosphate + Ornithine ⇌ L-Citrulline + H+ + Phosphate  (cytosol)
   Genes: NP_bin_17_GM001406

13. Aminopeptidase
   Gly glu L + H2O ⇌ L-Glutamate + Glycine  (cytosol)
   Genes: NP_bin_17_GM001311

14. Ornithine transacetylase, EC 2.3.1.35
   N2-Acetyl-L-ornithine + L-Glutamate ⇌ N-Acetyl-L-glutamate + Ornithine  (cytosol)
   Genes: NP_bin_17_GM000402

15. Aminopeptidase
   Gly-Met + H2O ⇌ Glycine + L-Methionine  (cytosol)
   Genes: NP_bin_17_GM001311

16. Gly-Cys aminopeptidase
   Gly-Cys + H2O ⇌ L-Cysteine + Glycine + H+  (cytosol)
   Genes: NP_bin_17_GM001311

17. Gly-Phe aminopeptidase
   Gly-Phe + H2O ⇌ Glycine + L-Phenylalanine + H+  (cytosol)
   Genes: NP_bin_17_GM001311

18. Gly-Try aminopeptidase
   Gly-Tyr + H2O ⇌ Glycine + L-Tyrosine + H+  (cytosol)
   Genes: NP_bin_17_GM001311

19. Aminopeptidase
   Gly pro L C7H12N2O3 + H2O → Glycine + H+ + L-Proline  (cytosol)
   Genes: NP_bin_17_GM001311

20. Aminopeptidase
   H2O + Proline-histidine-glutamine tripeptide → L-Glutamate + L-Histidine + L-Proline  (cytosol)
   Genes: NP_bin_17_GM001311

21. Aminopeptidase
   H2O + Lysine-glutamine-glycine tripeptide → L-Glutamate + Glycine + L-Lysine  (cytosol)
   Genes: NP_bin_17_GM001311

22. Aminopeptidase
   Glycine-glycine-glutamine tripeptide + H2O → L-Glutamine + 2 Glycine  (cytosol)
   Genes: NP_bin_17_GM001311

23. Aminopeptidase
   H2O + Serine-glutamine-glycine tripeptide → L-Glutamate + Glycine + L-Serine  (cytosol)
   Genes: NP_bin_17_GM001311

24. LL-diaminopimelate aminotransferase, EC 2.6.1.83
   LL-2,6-Diaminoheptanedioate + 2-Oxoglutarate → L-Glutamate + H2O + H+ + 2,3,4,5-Tetrahydrodipicolinate  (cytosol)
   Genes: NP_bin_17_GM000421

25. 5-methyltetrahydropteroyltriglutamate methyltransferase
   S-Adenosyl-L-homocysteine + H+ + 5 Methyltetrahydropteroyltri L glutamate C25H36N8O12 ⇌ S-Adenosyl-L-methionine + Tetrahydropteroyltri L glutamate C24H34N8O12  (cytosol)

26. Phospho-threonine phosphatase
   H2O + L-Threonine O-3-phosphate ⇌ Phosphate + L-Threonine  (cytosol)
   Genes: NP_bin_17_GM000912